Ascorbate and aldarate metabolism in Prevotella melaninogenica (strain ATCC 25845 / DSM 7089 / JCM 6325 / VPI 2381 / B282)
Subsystem of Path2Models BMID000000141768, a genome-scale metabolic model of Prevotella melaninogenica (strain ATCC 25845 / DSM 7089 / JCM 6325 / VPI 2381 / B282). It holds 1 reaction and 2 genes.
The model assigns no subsystems; reactions are grouped by the KEGG pathway of their KEGG reaction, so a group may be only a fragment of its pathway. Arrows are two-way because the pipeline did not curate directions.

1. UDP-glucose:NAD+ 6-oxidoreductase, EC 1.1.1.22
   H2O + UDP-D-glucose(2-) + 2 NAD(+) ⇌ 3 H(+) + 2 NADH(2-) + UDP-alpha-D-glucuronate(3-)  (intracellular)
   Genes: HMPREF0659_RS02675 or MetaCyc_GH7V_525_MONOMER